L-phenylalanine biosynthesis I in Bacteroides caecimuris
Subsystem of I48 (AGStecher/OMM12-Resource), a genome-scale metabolic model of Bacteroides caecimuris. It holds 4 reactions and 3 genes.

1. L-Tryptophan:2-oxoglutarate aminotransferase, EC 2.6.1.1, 2.6.1.57, 2.6.1.27
   2-Oxoglutarate + L-Tryptophan ⇌ L-Glutamate + Indolepyruvate  (cytosol)
   Genes: QQR16427_1

2. L-Phenylalanine:2-oxoglutarate aminotransferase, EC 2.6.1.1, 2.6.1.57, 2.6.1.27
   2-Oxoglutarate + L-Phenylalanine ⇌ L-Glutamate + Phenylpyruvate  (cytosol)
   Genes: QQR16427_1 or QQR18728_1

3. 5-Hydroxy-L-tryptophan:2-oxoglutarate aminotransferase, EC 2.6.1.1, 2.6.1.57, 2.6.1.27
   2-Oxoglutarate + 5-Hydroxy-L-tryptophan ⇌ L-Glutamate + 5-Hydroxyindolepyruvate  (cytosol)
   Genes: QQR16427_1

4. Chorismate pyruvatemutase, EC 5.4.99.5
   Chorismate → Prephenate  (cytosol)
   Genes: QQR18730_1

Genes: QQR16427_1, QQR18728_1, QQR18730_1